A KEGG organism pathway
Organism: Pontivivens ytuae (Prokaryotes > Bacteria > Alphaproteobacteria > Pontivivens) (part 3 of 3)
Derived from the reference map by orthology, which does not show that the pathway is active here.

Further reactions
Phosphatidate <=> 1-Acyl-sn-glycerol 3-phosphate. Phosphatidate + CoA <=> 1-Acyl-sn-glycerol 3-phosphate + Acyl-CoA (R02241, EC 2.3.1.51). Catalysed by 1-acyl-sn-glycerol-3-phosphate acyltransferase: I0K15_04635, I0K15_08755.
ADP <=> ATP. ATP + NDP <=> ADP + Nucleoside triphosphate (R00331, EC 2.7.4.6). Catalysed by nucleoside-diphosphate kinase: I0K15_03170, ndk (I0K15_19330).
L-Glutamate 5-semialdehyde <=> L-Glutamyl 5-phosphate. L-Glutamate 5-semialdehyde + Orthophosphate + NADP+ <=> L-Glutamyl 5-phosphate + NADPH + H+ (R03313, EC 1.2.1.41). Catalysed by glutamate-5-semialdehyde dehydrogenase: I0K15_15820.
N-Acetyl-L-glutamate 5-semialdehyde <=> N-Acetyl-L-glutamate 5-phosphate. N-Acetyl-L-glutamate 5-semialdehyde + Orthophosphate + NADP+ <=> N-Acetyl-L-glutamate 5-phosphate + NADPH + H+ (R03443, EC 1.2.1.38). Catalysed by N-acetyl-gamma-glutamyl-phosphate reductase: I0K15_17565.
L-Ornithine <=> Putrescine. L-Ornithine <=> Putrescine + CO2 (R00670, EC 4.1.1.17). Catalysed by ornithine decarboxylase: I0K15_05755.
S-Adenosylmethioninamine + Putrescine <=> Spermidine. S-Adenosylmethioninamine + Putrescine <=> 5'-Methylthioadenosine + Spermidine (R01920, EC 2.5.1.16). Catalysed by spermidine synthase: I0K15_02160, speE (I0K15_17510).
sn-Glycerol 3-phosphate <=> Glycerone phosphate. sn-Glycerol 3-phosphate + NAD+ <=> Glycerone phosphate + NADH + H+ (R00842, EC 1.1.1.94). Catalysed by glycerol-3-phosphate dehydrogenase (NAD(P)+): I0K15_15510.
sn-Glycerol 3-phosphate <=> Glycerone phosphate. sn-Glycerol 3-phosphate + NADP+ <=> Glycerone phosphate + NADPH + H+ (R00844, EC 1.1.1.94). Catalysed by glycerol-3-phosphate dehydrogenase (NAD(P)+): I0K15_15510.
sn-Glycerol 3-phosphate <=> Glycerone phosphate. sn-Glycerol 3-phosphate + FAD <=> Glycerone phosphate + FADH2 (R00848, EC 1.1.5.3). Catalysed by glycerol-3-phosphate dehydrogenase: glpD (I0K15_10620).
sn-Glycerol 3-phosphate <=> 1-Acyl-sn-glycerol 3-phosphate. sn-Glycerol 3-phosphate + Acyl-CoA <=> 1-Acyl-sn-glycerol 3-phosphate + CoA (R00851, EC 2.3.1.15). Catalysed by glycerol-3-phosphate O-acyltransferase: I0K15_10715.
sn-Glycerol 3-phosphate <=> 1-Acyl-sn-glycerol 3-phosphate. Acyl phosphate + sn-Glycerol 3-phosphate <=> 1-Acyl-sn-glycerol 3-phosphate + Orthophosphate (R12241, EC 2.3.1.275). Catalysed by acyl phosphate:glycerol-3-phosphate acyltransferase: plsY (I0K15_09690).
D-Ribulose 5-phosphate <=> D-Xylulose 5-phosphate (R01529, EC 5.1.3.1). Catalysed by ribulose-phosphate 3-epimerase: I0K15_00715.
2-Polyprenyl-6-methoxyphenol <=> 2-Polyprenyl-6-methoxy-1,4-benzoquinone. 2-Polyprenyl-6-methoxyphenol + Oxygen <=> 2-Polyprenyl-6-methoxy-1,4-benzoquinone + H2O (R08773, EC 1.14.13.-). Catalysed by 2-octaprenyl-6-methoxyphenol hydroxylase: I0K15_05290, I0K15_17390.
2-Polyprenyl-6-methoxy-1,4-benzoquinone <=> 2-Polyprenyl-3-methyl-6-methoxy-1,4-benzoquinone. 2-Polyprenyl-6-methoxy-1,4-benzoquinone + S-Adenosyl-L-methionine <=> 2-Polyprenyl-3-methyl-6-methoxy-1,4-benzoquinone + S-Adenosyl-L-homocysteine (R08774). Catalysed by demethylmenaquinone methyltransferase / 2-methoxy-6-polyprenyl-1,4-benzoquinol methylase: ubiE.
D-Fructose 6-phosphate <=> D-Fructose 1,6-bisphosphate. ATP + D-Fructose 6-phosphate <=> ADP + D-Fructose 1,6-bisphosphate (R00756, EC 2.7.1.11). Catalysed by 6-phosphofructokinase 2: I0K15_20120.
D-Fructose 1,6-bisphosphate <=> Glycerone phosphate + D-Glyceraldehyde 3-phosphate (R01068, EC 4.1.2.13). Catalysed by fructose-bisphosphate aldolase, class II: I0K15_20605; fructose-bisphosphate aldolase, class I: I0K15_18720.
D-Glyceraldehyde 3-phosphate <=> Glycerone phosphate (R01015, EC 5.3.1.1). Catalysed by triosephosphate isomerase (TIM): I0K15_03040.
D-Glyceraldehyde 3-phosphate <=> 3-Phospho-D-glyceroyl phosphate. D-Glyceraldehyde 3-phosphate + Orthophosphate + NAD+ <=> 3-Phospho-D-glyceroyl phosphate + NADH + H+ (R01061, EC 1.2.1.12). Catalysed by glyceraldehyde 3-phosphate dehydrogenase (phosphorylating): gap (I0K15_19190).
D-Glyceraldehyde 3-phosphate + D-Fructose 6-phosphate <=> D-Erythrose 4-phosphate + D-Xylulose 5-phosphate. D-Fructose 6-phosphate + D-Glyceraldehyde 3-phosphate <=> D-Erythrose 4-phosphate + D-Xylulose 5-phosphate (R01067, EC 2.2.1.1). Catalysed by transketolase: I0K15_12380, I0K15_12385, tkt (I0K15_18750).
D-Glyceraldehyde 3-phosphate + Sedoheptulose 7-phosphate <=> D-Xylulose 5-phosphate + D-Ribose 5-phosphate. Sedoheptulose 7-phosphate + D-Glyceraldehyde 3-phosphate <=> D-Ribose 5-phosphate + D-Xylulose 5-phosphate (R01641, EC 2.2.1.1). Catalysed by transketolase: I0K15_12380, I0K15_12385, tkt.
D-Ribose 5-phosphate <=> 5-Phospho-alpha-D-ribose 1-diphosphate. ATP + D-Ribose 5-phosphate <=> AMP + 5-Phospho-alpha-D-ribose 1-diphosphate (R01049, EC 2.7.6.1). Catalysed by ribose-phosphate pyrophosphokinase: I0K15_08825.
D-Ribose 5-phosphate <=> D-Ribulose 5-phosphate (R01056, EC 5.3.1.6). Catalysed by ribose 5-phosphate isomerase A: rpiA (I0K15_16985).
D-Glyceraldehyde 3-phosphate + Sedoheptulose 7-phosphate <=> D-Erythrose 4-phosphate + D-Fructose 6-phosphate. Sedoheptulose 7-phosphate + D-Glyceraldehyde 3-phosphate <=> D-Erythrose 4-phosphate + D-Fructose 6-phosphate (R08575, EC 2.2.1.2). Catalysed by transaldolase: fsa (I0K15_13070).
D-Fructose 6-phosphate <=> D-Fructose 1,6-bisphosphate. D-Fructose 1,6-bisphosphate + H2O <=> D-Fructose 6-phosphate + Orthophosphate (R00762, EC 3.1.3.11). Catalysed by fructose-1,6-bisphosphatase II / sedoheptulose-1,7-bisphosphatase: glpX (I0K15_13680).
2-Oxoadipate <=> Glutaryl-CoA. 2-Oxoadipate + CoA + NAD+ <=> Glutaryl-CoA + CO2 + NADH + H+ (R01933, EC 1.2.1.-). Catalysed by dihydrolipoyl dehydrogenase: lpdA; 2-oxoglutarate dehydrogenase E2 component (dihydrolipoamide succinyltransferase): odhB.
Glutaryl-CoA <=> Crotonoyl-CoA. Glutaryl-CoA + Electron-transferring flavoprotein <=> Crotonoyl-CoA + Reduced electron-transferring flavoprotein + CO2 (R02488, EC 1.3.8.6). Catalysed by glutaryl-CoA dehydrogenase: I0K15_10555.
Indole <=> L-Tryptophan. L-Serine + Indole <=> L-Tryptophan + H2O (R00674, EC 4.2.1.20). Catalysed by tryptophan synthase alpha chain: I0K15_05665; tryptophan synthase beta chain: trpB.
S-Adenosyl-L-methionine <=> S-Adenosylmethioninamine. S-Adenosyl-L-methionine + H+ <=> S-Adenosylmethioninamine + CO2 (R00178, EC 4.1.1.50). Catalysed by S-adenosylmethionine decarboxylase: speD (I0K15_17520).
Agmatine <=> Putrescine. Agmatine + H2O <=> Putrescine + Urea (R01157, EC 3.5.3.11). Catalysed by agmatinase: speB (I0K15_08980).
Agmatine <=> N-Carbamoylputrescine. Agmatine + H2O <=> N-Carbamoylputrescine + Ammonia (R01416, EC 3.5.3.12). Catalysed by agmatine deiminase: I0K15_07085.
Propanoyl-CoA <=> (S)-Methylmalonyl-CoA. ATP + Propanoyl-CoA + HCO3- <=> ADP + Orthophosphate + (S)-Methylmalonyl-CoA (R01859, EC 6.4.1.3). Catalysed by propionyl-CoA carboxylase alpha subunit: accC (I0K15_05180); propionyl-CoA carboxylase beta subunit: I0K15_05220.
Prephenate <=> 3-(4-Hydroxyphenyl)pyruvate. Prephenate + NAD+ <=> 3-(4-Hydroxyphenyl)pyruvate + CO2 + NADH + H+ (R01728, EC 1.3.1.12). Catalysed by cyclohexadieny/prephenate dehydrogenase: I0K15_12575.
Isocitrate <=> Oxalosuccinate. Isocitrate + NADP+ <=> Oxalosuccinate + NADPH + H+ (R01899, EC 1.1.1.42). Catalysed by isocitrate dehydrogenase: I0K15_17855.
Oxalosuccinate <=> 2-Oxoglutarate. Oxalosuccinate <=> 2-Oxoglutarate + CO2 (R00268, EC 1.1.1.42). Catalysed by isocitrate dehydrogenase: I0K15_17855.
(S)-Malate <=> Fumarate. (S)-Malate <=> Fumarate + H2O (R01082, EC 4.2.1.2). Catalysed by fumarate hydratase, class II: fumC (I0K15_04275).
D-Glucose 1-phosphate <=> alpha-D-Glucose 6-phosphate (R00959, EC 5.4.2.2). Catalysed by phosphoglucomutase: I0K15_03785.
alpha-D-Glucose 6-phosphate <=> beta-D-Glucose 6-phosphate (R02739, EC 5.3.1.9). Catalysed by glucose-6-phosphate isomerase: pgi (I0K15_08785).
beta-D-Glucose 6-phosphate <=> D-Glucono-1,5-lactone 6-phosphate. beta-D-Glucose 6-phosphate + NADP+ <=> D-Glucono-1,5-lactone 6-phosphate + NADPH + H+ (R02736, EC 1.1.1.363, 1.1.1.49). Catalysed by glucose-6-phosphate 1-dehydrogenase: zwf (I0K15_11320).
D-Glucono-1,5-lactone 6-phosphate <=> 6-Phospho-D-gluconate. D-Glucono-1,5-lactone 6-phosphate + H2O <=> 6-Phospho-D-gluconate (R02035, EC 3.1.1.31). Catalysed by 6-phosphogluconolactonase: pgl (I0K15_11325).
beta-D-Glucose 6-phosphate <=> D-Glucono-1,5-lactone 6-phosphate. beta-D-Glucose 6-phosphate + NAD+ <=> D-Glucono-1,5-lactone 6-phosphate + NADH + H+ (R10907, EC 1.1.1.363). Catalysed by glucose-6-phosphate 1-dehydrogenase: zwf.
alpha-D-Glucose 6-phosphate <=> beta-D-Fructose 6-phosphate (R02740, EC 5.3.1.9). Catalysed by glucose-6-phosphate isomerase: pgi.
alpha-D-Glucose 6-phosphate <=> D-Fructose 6-phosphate (R13199, EC 5.3.1.9). Catalysed by glucose-6-phosphate isomerase: pgi.
D-Glucose 1-phosphate <=> D-Glucose 6-phosphate (R08639, EC 5.4.2.2). Catalysed by phosphoglucomutase: I0K15_03785.
D-Gluconic acid <=> 6-Phospho-D-gluconate. ATP + D-Gluconic acid <=> ADP + 6-Phospho-D-gluconate (R01737, EC 2.7.1.12). Catalysed by gluconokinase: I0K15_10310.
D-Glucose 6-phosphate <=> D-Fructose 6-phosphate (R00771, EC 5.3.1.9). Catalysed by glucose-6-phosphate isomerase: pgi.
1D-myo-Inositol 3-phosphate <=> myo-Inositol. 1D-myo-Inositol 3-phosphate + H2O <=> myo-Inositol + Orthophosphate (R01187, EC 3.1.3.25). Catalysed by myo-inositol-1(or 4)-monophosphatase: I0K15_06895, I0K15_16625.
myo-Inositol <=> 2,4,6/3,5-Pentahydroxycyclohexanone. myo-Inositol + NAD+ <=> 2,4,6/3,5-Pentahydroxycyclohexanone + NADH + H+ (R01183, EC 1.1.1.18). Catalysed by myo-inositol 2-dehydrogenase / D-chiro-inositol 1-dehydrogenase: iolG (I0K15_20610).
Starch <=> D-Glucose 1-phosphate. Starch + Orthophosphate <=> Amylose + D-Glucose 1-phosphate (R02111, EC 2.4.1.1). Catalysed by glycogen phosphorylase: I0K15_03730.
1-Hydroxy-1,2-dihydrolycopene <=> 3,4-Dihydroanhydrorhodovibrin. 1-Hydroxy-1,2-dihydrolycopene + S-Adenosyl-L-methionine <=> 3,4-Dihydroanhydrorhodovibrin + S-Adenosyl-L-homocysteine (R07527, EC 2.1.1.210). Catalysed by demethylspheroidene O-methyltransferase: I0K15_00020.
3,4-Dihydroanhydrorhodovibrin <=> 3',4'-Dihydrorhodovibrin. 3,4-Dihydroanhydrorhodovibrin + H2O <=> 3',4'-Dihydrorhodovibrin (R07528, EC 4.2.1.131). Catalysed by carotenoid 1,2-hydratase: I0K15_00035.
3',4'-Dihydrorhodovibrin <=> 3,4,3',4'-Tetrahydrospirilloxanthin. 3',4'-Dihydrorhodovibrin + S-Adenosyl-L-methionine <=> 3,4,3',4'-Tetrahydrospirilloxanthin + S-Adenosyl-L-homocysteine (R07529, EC 2.1.1.210). Catalysed by demethylspheroidene O-methyltransferase: I0K15_00020.
Spirilloxanthin <=> 2-Ketospirilloxanthin. Spirilloxanthin + 2 Oxygen + 4 Reduced ferredoxin + 4 H+ <=> 2-Ketospirilloxanthin + 3 H2O + 4 Oxidized ferredoxin (R07525, EC 1.14.15.9). Catalysed by spheroidene monooxygenase: I0K15_00055.
2-Ketospirilloxanthin <=> 2,2'-Diketospirilloxanthin. 2-Ketospirilloxanthin + 2 Oxygen + 4 Reduced ferredoxin + 4 H+ <=> 2,2'-Diketospirilloxanthin + 3 H2O + 4 Oxidized ferredoxin (R07526, EC 1.14.15.9). Catalysed by spheroidene monooxygenase: I0K15_00055.
L-Homoserine <=> O-Succinyl-L-homoserine. Succinyl-CoA + L-Homoserine <=> CoA + O-Succinyl-L-homoserine (R01777, EC 2.3.1.46). Catalysed by homoserine O-succinyltransferase/O-acetyltransferase: I0K15_19010.
O-Succinyl-L-homoserine <=> Succinate + L-Cystathionine. O-Succinyl-L-homoserine + L-Cysteine <=> L-Cystathionine + Succinate (R03260, EC 2.5.1.48). Catalysed by cystathionine gamma-synthase: I0K15_17245.
Succinate <=> Succinyl-CoA. ATP + Succinate + CoA <=> ADP + Orthophosphate + Succinyl-CoA (R00405, EC 6.2.1.5). Catalysed by succinyl-CoA synthetase alpha subunit: sucD (I0K15_05620); succinyl-CoA synthetase beta subunit: sucC (I0K15_05605).
Succinate <=> Fumarate. Quinone + Succinate <=> Hydroquinone + Fumarate (R02164, EC 1.3.5.1). Catalysed by succinate dehydrogenase flavoprotein subunit: I0K15_13735; succinate dehydrogenase iron-sulfur subunit: I0K15_13720; succinate dehydrogenase cytochrome b subunit: sdhC (I0K15_13745); succinate dehydrogenase membrane anchor subunit: sdhD (I0K15_13740).
L-Threonine <=> Glycine. L-Threonine <=> Glycine + Acetaldehyde (R00751, EC 4.1.2.48). Catalysed by threonine aldolase: I0K15_08805.
L-Threonine <=> 2-Oxobutanoate. L-Threonine <=> 2-Oxobutanoate + Ammonia (R00996, EC 4.3.1.19). Catalysed by threonine dehydratase: I0K15_05480, I0K15_09760.
Chlorobactene <=> Hydroxychlorobactene. Chlorobactene + H2O <=> Hydroxychlorobactene (R07543, EC 4.2.1.131). Catalysed by carotenoid 1,2-hydratase: I0K15_00035.
Penicillin <=> 6-Aminopenicillanate. Penicillin + H2O <=> Carboxylate + 6-Aminopenicillanate (R02170, EC 3.5.1.11). Catalysed by penicillin G amidase: I0K15_18425.
Fe-coproporphyrin III <=> Coproporphyrin III. Fe-coproporphyrin III + 2 H+ <=> Coproporphyrin III + Fe2+ (R11329, EC 4.99.1.9). Catalysed by protoporphyrin/coproporphyrin ferrochelatase: I0K15_06515.
Aminofructose 6-phosphate <=> Iminoerythrose 4-phosphate. Aminofructose 6-phosphate + D-Ribose 5-phosphate <=> Iminoerythrose 4-phosphate + Sedoheptulose 7-phosphate (R06590, EC 2.2.1.1). Catalysed by transketolase: I0K15_12380, I0K15_12385, tkt.
AMP <=> ADP. ATP + AMP <=> 2 ADP (R00127, EC 2.7.4.3). Catalysed by adenylate kinase: I0K15_11750.
IMP <=> 1-(5'-Phosphoribosyl)-5-formamido-4-imidazolecarboxamide. IMP + H2O <=> 1-(5'-Phosphoribosyl)-5-formamido-4-imidazolecarboxamide (R01127, EC 3.5.4.10). Catalysed by phosphoribosylaminoimidazolecarboxamide formyltransferase / IMP cyclohydrolase: purH (I0K15_08445).
IMP <=> Xanthosine 5'-phosphate. IMP + NAD+ + H2O <=> Xanthosine 5'-phosphate + NADH + H+ (R01130, EC 1.1.1.205). Catalysed by IMP dehydrogenase: guaB (I0K15_17795).
Xanthosine 5'-phosphate <=> Xanthine. Xanthosine 5'-phosphate + Diphosphate <=> Xanthine + 5-Phospho-alpha-D-ribose 1-diphosphate (R02142, EC 2.4.2.22, 2.4.2.8). Catalysed by hypoxanthine phosphoribosyltransferase: hpt (I0K15_17450); xanthine phosphoribosyltransferase: gpt (I0K15_01780).
Xanthosine 5'-phosphate <=> Xanthosine. Xanthosine 5'-phosphate + H2O <=> Xanthosine + Orthophosphate (R02719, EC 3.1.3.5). Catalysed by 5'/3'-nucleotidase: surE (I0K15_00800); 5'-nucleotidase / UDP-sugar diphosphatase: I0K15_03590.
Xanthosine <=> Xanthine. Xanthosine + Orthophosphate <=> Xanthine + alpha-D-Ribose 1-phosphate (R02297, EC 2.4.2.1). Catalysed by purine-nucleoside phosphorylase: I0K15_05050.
L-Asparagine <=> L-Aspartate. L-Asparagine + H2O <=> L-Aspartate + Ammonia (R00485, EC 3.5.1.1). Catalysed by L-asparaginase: I0K15_09935.
Sulfate <=> Adenylyl sulfate. ATP + Sulfate <=> Diphosphate + Adenylyl sulfate (R00529, EC 2.7.7.4). Catalysed by sulfate adenylyltransferase: I0K15_03870.
N-Acetylornithine <=> L-Ornithine. N-Acetylornithine + H2O <=> Acetate + L-Ornithine (R00669, EC 3.5.1.16). Catalysed by acetylornithine deacetylase: argE (I0K15_01050).
Ethanol <=> Acetaldehyde. Ethanol + NAD+ <=> Acetaldehyde + NADH + H+ (R00754, EC 1.1.1.1). Catalysed by S-(hydroxymethyl)glutathione dehydrogenase / alcohol dehydrogenase: I0K15_09385, I0K15_12375; alcohol dehydrogenase, propanol-preferring: I0K15_18265, adhP (I0K15_20530).
5-Phosphoribosylamine <=> 5-Phospho-alpha-D-ribose 1-diphosphate. 5-Phosphoribosylamine + Diphosphate + L-Glutamate <=> L-Glutamine + 5-Phospho-alpha-D-ribose 1-diphosphate + H2O (R01072, EC 2.4.2.14). Catalysed by amidophosphoribosyltransferase: I0K15_18525.
L-Leucine <=> 4-Methyl-2-oxopentanoate. L-Leucine + 2-Oxoglutarate <=> 4-Methyl-2-oxopentanoate + L-Glutamate (R01090, EC 2.6.1.42). Catalysed by branched-chain amino acid aminotransferase: I0K15_07205, I0K15_12105, I0K15_13805.
Butanoyl-CoA <=> Crotonoyl-CoA. Butanoyl-CoA + FAD <=> FADH2 + Crotonoyl-CoA (R01175, EC 1.3.8.7). Catalysed by acyl-CoA dehydrogenase: I0K15_00870, I0K15_05890, I0K15_17770.
alpha-D-Glucose <=> beta-D-Glucose (R01602, EC 5.1.3.3). Catalysed by aldose 1-epimerase: I0K15_17270.
Apo-[acyl-carrier protein] <=> Acyl-carrier protein. CoA + Apo-[acyl-carrier protein] <=> Adenosine 3',5'-bisphosphate + Acyl-carrier protein (R01625, EC 2.7.8.7). Catalysed by holo-[acyl-carrier protein] synthase: I0K15_01190.
(S)-3-Hydroxybutanoyl-CoA <=> Acetoacetyl-CoA. (S)-3-Hydroxybutanoyl-CoA + NAD+ <=> Acetoacetyl-CoA + NADH + H+ (R01975, EC 1.1.1.35). Catalysed by 3-hydroxyacyl-CoA dehydrogenase / enoyl-CoA hydratase / 3-hydroxybutyryl-CoA epimerase: I0K15_00905.
N-Acetylornithine <=> N-Acetyl-L-glutamate 5-semialdehyde. N-Acetylornithine + 2-Oxoglutarate <=> N-Acetyl-L-glutamate 5-semialdehyde + L-Glutamate (R02283, EC 2.6.1.11). Catalysed by acetylornithine/N-succinyldiaminopimelate aminotransferase: I0K15_12670.
Prunasin <=> Mandelonitrile. Prunasin + H2O <=> Mandelonitrile + D-Glucose (R02558, EC 3.2.1.21). Catalysed by beta-glucosidase: I0K15_11280.
Prunasin <=> Amygdalin. Prunasin + D-Glucose <=> Amygdalin + H2O (R02985, EC 3.2.1.21). Catalysed by beta-glucosidase: I0K15_11280.
(S)-3-Hydroxybutanoyl-CoA <=> Crotonoyl-CoA. (S)-3-Hydroxybutanoyl-CoA <=> Crotonoyl-CoA + H2O (R03026, EC 4.2.1.150, 4.2.1.17). Catalysed by short-chain-enoyl-CoA hydratase: I0K15_08510; 3-hydroxyacyl-CoA dehydrogenase / enoyl-CoA hydratase / 3-hydroxybutyryl-CoA epimerase: I0K15_00905.
(S)-2-Methylbutanoyl-CoA <=> 2-Methylbut-2-enoyl-CoA. (S)-2-Methylbutanoyl-CoA + Acceptor <=> 2-Methylbut-2-enoyl-CoA + Reduced acceptor (R03172, EC 1.3.8.7). Catalysed by acyl-CoA dehydrogenase: I0K15_00870, I0K15_05890, I0K15_17770.
(S,S)-Butane-2,3-diol <=> (S)-Acetoin. (S,S)-Butane-2,3-diol + NAD+ <=> (S)-Acetoin + NADH + H+ (R03707, EC 1.1.1.76). Catalysed by meso-butanediol dehydrogenase / (S,S)-butanediol dehydrogenase / diacetyl reductase: I0K15_11535.
5-Phosphoribosylamine <=> 5'-Phosphoribosylglycinamide. ATP + 5-Phosphoribosylamine + Glycine <=> ADP + Orthophosphate + 5'-Phosphoribosylglycinamide (R04144, EC 6.3.4.13). Catalysed by phosphoribosylamine---glycine ligase: purD (I0K15_14580).
5'-Phosphoribosylglycinamide <=> 5'-Phosphoribosyl-N-formylglycinamide. 10-Formyltetrahydrofolate + 5'-Phosphoribosylglycinamide <=> Tetrahydrofolate + 5'-Phosphoribosyl-N-formylglycinamide (R04325, EC 2.1.2.2). Catalysed by phosphoribosylglycinamide formyltransferase 1: I0K15_19195.
5'-Phosphoribosyl-N-formylglycinamide <=> 2-(Formamido)-N1-(5'-phosphoribosyl)acetamidine. ATP + 5'-Phosphoribosyl-N-formylglycinamide + L-Glutamine + H2O <=> ADP + Orthophosphate + 2-(Formamido)-N1-(5'-phosphoribosyl)acetamidine + L-Glutamate (R04463, EC 6.3.5.3). Catalysed by phosphoribosylformylglycinamidine synthase subunit PurS: purS (I0K15_18270); phosphoribosylformylglycinamidine synthase subunit PurQ / glutaminase: purQ; phosphoribosylformylglycinamidine synthase subunit PurL: purL (I0K15_18815).
2-(Formamido)-N1-(5'-phosphoribosyl)acetamidine <=> Aminoimidazole ribotide. ATP + 2-(Formamido)-N1-(5'-phosphoribosyl)acetamidine <=> ADP + Orthophosphate + Aminoimidazole ribotide (R04208, EC 6.3.3.1). Catalysed by phosphoribosylformylglycinamidine cyclo-ligase: I0K15_19200.
Aminoimidazole ribotide <=> 5-Carboxyamino-1-(5-phospho-D-ribosyl)imidazole. ATP + Aminoimidazole ribotide + HCO3- <=> ADP + Orthophosphate + 5-Carboxyamino-1-(5-phospho-D-ribosyl)imidazole (R07404, EC 6.3.4.18). Catalysed by 5-(carboxyamino)imidazole ribonucleotide synthase: I0K15_11430.
5-Carboxyamino-1-(5-phospho-D-ribosyl)imidazole <=> 1-(5-Phospho-D-ribosyl)-5-amino-4-imidazolecarboxylate (R07405, EC 5.4.99.18). Catalysed by 5-(carboxyamino)imidazole ribonucleotide mutase: purE (I0K15_11435).
1-(5-Phospho-D-ribosyl)-5-amino-4-imidazolecarboxylate <=> 1-(5'-Phosphoribosyl)-5-amino-4-(N-succinocarboxamide)-imidazole. ATP + 1-(5-Phospho-D-ribosyl)-5-amino-4-imidazolecarboxylate + L-Aspartate <=> ADP + Orthophosphate + 1-(5'-Phosphoribosyl)-5-amino-4-(N-succinocarboxamide)-imidazole (R04591, EC 6.3.2.6). Catalysed by phosphoribosylaminoimidazole-succinocarboxamide synthase: I0K15_18280.
1-(5'-Phosphoribosyl)-5-amino-4-(N-succinocarboxamide)-imidazole <=> 1-(5'-Phosphoribosyl)-5-amino-4-imidazolecarboxamide. 1-(5'-Phosphoribosyl)-5-amino-4-(N-succinocarboxamide)-imidazole <=> Fumarate + 1-(5'-Phosphoribosyl)-5-amino-4-imidazolecarboxamide (R04559, EC 4.3.2.2). Catalysed by adenylosuccinate lyase: I0K15_18305.
1-(5'-Phosphoribosyl)-5-amino-4-imidazolecarboxamide <=> 1-(5'-Phosphoribosyl)-5-formamido-4-imidazolecarboxamide. 10-Formyltetrahydrofolate + 1-(5'-Phosphoribosyl)-5-amino-4-imidazolecarboxamide <=> Tetrahydrofolate + 1-(5'-Phosphoribosyl)-5-formamido-4-imidazolecarboxamide (R04560, EC 2.1.2.3). Catalysed by phosphoribosylaminoimidazolecarboxamide formyltransferase / IMP cyclohydrolase: purH.
(2S,3S)-3-Hydroxy-2-methylbutanoyl-CoA <=> 2-Methylacetoacetyl-CoA. (2S,3S)-3-Hydroxy-2-methylbutanoyl-CoA + NAD+ <=> 2-Methylacetoacetyl-CoA + NADH + H+ (R04203, EC 1.1.1.35). Catalysed by 3-hydroxyacyl-CoA dehydrogenase / enoyl-CoA hydratase / 3-hydroxybutyryl-CoA epimerase: I0K15_00905.
(2S,3S)-3-Hydroxy-2-methylbutanoyl-CoA <=> 2-Methylbut-2-enoyl-CoA. (2S,3S)-3-Hydroxy-2-methylbutanoyl-CoA <=> 2-Methylbut-2-enoyl-CoA + H2O (R04204, EC 4.2.1.17). Catalysed by 3-hydroxyacyl-CoA dehydrogenase / enoyl-CoA hydratase / 3-hydroxybutyryl-CoA epimerase: I0K15_00905.
2-Octaprenyl-6-methoxy-1,4-benzoquinone <=> 2-Octaprenyl-3-methyl-6-methoxy-1,4-benzoquinone. 2-Octaprenyl-6-methoxy-1,4-benzoquinone + S-Adenosyl-L-methionine <=> 2-Octaprenyl-3-methyl-6-methoxy-1,4-benzoquinone + S-Adenosyl-L-homocysteine (R04990). Catalysed by demethylmenaquinone methyltransferase / 2-methoxy-6-polyprenyl-1,4-benzoquinol methylase: ubiE.
Ethanol <=> Acetaldehyde. Ethanol + 2 Ferricytochrome c <=> 2 Ferrocytochrome c + Acetaldehyde + 2 H+ (R05198, EC 1.1.2.8). Catalysed by alcohol dehydrogenase (cytochrome c): I0K15_00385.
2-Octaprenyl-3-methyl-5-hydroxy-6-methoxy-1,4-benzoquinone <=> Ubiquinone-8. 2-Octaprenyl-3-methyl-5-hydroxy-6-methoxy-1,4-benzoquinone + S-Adenosyl-L-methionine <=> Ubiquinone-8 + S-Adenosyl-L-homocysteine (R05614, EC 2.1.1.64). Catalysed by 2-polyprenyl-6-hydroxyphenyl methylase / 3-demethylubiquinone-9 3-methyltransferase: ubiG.
Protochlorophyllide <=> Divinylprotochlorophyllide. Divinylprotochlorophyllide + 2 H+ <=> Protochlorophyllide (R06271). Catalysed by divinyl protochlorophyllide a 8-vinyl-reductase: bchJ (I0K15_14115).
Chlorophyllide <=> Protochlorophyllide. Chlorophyllide + Oxidized ferredoxin + 2 ADP + 2 Orthophosphate <=> Protochlorophyllide + Reduced ferredoxin + 2 ATP + 2 H2O (R06282, EC 1.3.7.7). Catalysed by light-independent protochlorophyllide reductase subunit L: I0K15_16915; light-independent protochlorophyllide reductase subunit N: I0K15_16895; light-independent protochlorophyllide reductase subunit B: I0K15_16900.
Chlorophyllide <=> Chlorophyll a. Chlorophyllide + Phytyl diphosphate <=> Chlorophyll a + Diphosphate (R06284, EC 2.5.1.62). Catalysed by chlorophyll/bacteriochlorophyll a synthase: chlG (I0K15_16875).
Chlorophyllide b <=> Chlorophyll b. Chlorophyllide b + Phytyl diphosphate <=> Chlorophyll b + Diphosphate (R09067, EC 2.5.1.62). Catalysed by chlorophyll/bacteriochlorophyll a synthase: chlG.
Chlorophyllide <=> 3-Vinylbacteriochlorophyllide a. Chlorophyllide + 2 Reduced ferredoxin + ATP + H2O + 2 H+ <=> 3-Vinylbacteriochlorophyllide a + 2 Oxidized ferredoxin + ADP + Orthophosphate (R09053, EC 1.3.7.15). Catalysed by 3,8-divinyl chlorophyllide a/chlorophyllide a reductase subunit X: I0K15_00010; 3,8-divinyl chlorophyllide a/chlorophyllide a reductase subunit Z: bchZ (I0K15_20930).
3-Vinylbacteriochlorophyllide a <=> 3-Hydroxyethylbacteriochlorophyllide a. 3-Vinylbacteriochlorophyllide a + H2O <=> 3-Hydroxyethylbacteriochlorophyllide a (R09054, EC 4.2.1.165). Catalysed by 3-vinyl bacteriochlorophyllide hydratase: bchF (I0K15_16890).
3-Hydroxyethylbacteriochlorophyllide a <=> Bacteriochlorophyllide a. 3-Hydroxyethylbacteriochlorophyllide a + NAD+ <=> Bacteriochlorophyllide a + NADH + H+ (R09055, EC 1.1.1.396). Catalysed by bacteriochlorophyllide a dehydrogenase: bchC (I0K15_00015).
Bacteriochlorophyllide a <=> Geranylgeranyl bacteriochlorophyllide a. Geranylgeranyl diphosphate + Bacteriochlorophyllide a <=> Geranylgeranyl bacteriochlorophyllide a + Diphosphate (R11514, EC 2.5.1.133). Catalysed by chlorophyll/bacteriochlorophyll a synthase: chlG.
Chlorophyllide <=> 3-Hydroxyethylchlorophyllide a. Chlorophyllide + H2O <=> 3-Hydroxyethylchlorophyllide a (R09059, EC 4.2.1.165). Catalysed by 3-vinyl bacteriochlorophyllide hydratase: bchF.
3-Hydroxyethylchlorophyllide a <=> 3-Hydroxyethylbacteriochlorophyllide a. 3-Hydroxyethylchlorophyllide a + 2 Reduced ferredoxin + ATP + H2O + 2 H+ <=> 3-Hydroxyethylbacteriochlorophyllide a + 2 Oxidized ferredoxin + ADP + Orthophosphate (R09060, EC 1.3.7.15). Catalysed by 3,8-divinyl chlorophyllide a/chlorophyllide a reductase subunit X: I0K15_00010; 3,8-divinyl chlorophyllide a/chlorophyllide a reductase subunit Z: bchZ.
meso-2,3-Butanediol <=> (R)-Acetoin. meso-2,3-Butanediol + NAD+ <=> (R)-Acetoin + NADH + H+ (R10505, EC 1.1.1.-). Catalysed by meso-butanediol dehydrogenase / (S,S)-butanediol dehydrogenase / diacetyl reductase: I0K15_11535.
Bacteriochlorophyll a <=> Geranylgeranyl bacteriochlorophyllide a. Bacteriochlorophyll a + 3 NADP+ <=> Geranylgeranyl bacteriochlorophyllide a + 3 NADPH + 3 H+ (R11226, EC 1.3.1.111). Catalysed by geranylgeranyl diphosphate/geranylgeranyl-bacteriochlorophyllide a reductase: I0K15_16865.
UDP-glucose <=> D-Glucose 1-phosphate. UTP + D-Glucose 1-phosphate <=> Diphosphate + UDP-glucose (R00289, EC 2.7.7.9). Catalysed by UTP--glucose-1-phosphate uridylyltransferase: galU (I0K15_09050).
D-Fructose <=> D-Fructose 6-phosphate. ATP + D-Fructose <=> ADP + D-Fructose 6-phosphate (R00760, EC 2.7.1.4). Catalysed by fructokinase: I0K15_11315, I0K15_19440.
Sucrose <=> D-Fructose. Sucrose + H2O <=> D-Fructose + D-Glucose (R00801, EC 3.2.1.20). Catalysed by alpha-glucosidase: I0K15_03695, I0K15_11305, I0K15_13185.
(S)-3-Methyl-2-oxopentanoic acid + Enzyme N6-(lipoyl)lysine <=> [Dihydrolipoyllysine-residue (2-methylpropanoyl)transferase] S-(2-methylbutanoyl)dihydrolipoyllysine + CO2 (R04225, EC 1.2.4.4). Catalysed by 2-oxoisovalerate dehydrogenase E1 component: I0K15_18220.
Prephytoene diphosphate <=> all-trans-Phytoene + Diphosphate (R07270, EC 2.5.1.32). Catalysed by 15-cis-phytoene synthase: I0K15_00045, I0K15_16680.
Enzyme N6-(dihydrolipoyl)lysine + NAD+ <=> Enzyme N6-(lipoyl)lysine + NADH + H+ (R07618, EC 1.8.1.4). Catalysed by dihydrolipoyl dehydrogenase: lpdA.

Other genes on the map
I0K15_03375: pyruvate, phosphate dikinase [K01006; EC 2.7.9.1]
plsX (I0K15_15310): phosphate acyltransferase PlsX [K03621; EC 2.3.1.274]

The pathway described above: Biosynthesis of secondary metabolites - Pontivivens ytuae
KEGG pathway poz01110

Modules complete in this genome
Valine/isoleucine biosynthesis, pyruvate => valine / 2-oxobutanoate => isoleucine (M00019)
Cysteine biosynthesis, serine => cysteine (M00021)
Shikimate pathway, phosphoenolpyruvate + erythrose-4P => chorismate (M00022)
Tryptophan biosynthesis, chorismate => tryptophan (M00023)
C10-C20 isoprenoid biosynthesis, bacteria (M00364)
C5 isoprenoid biosynthesis, non-mevalonate pathway (M00096)
Lycopene biosynthesis, geranylgeranyl-PP => lycopene (M00097)
Leucine biosynthesis, 2-oxoisovalerate => 2-oxoisocaproate (M00432)
dTDP-L-Rha biosynthesis, Glc-1P => dTDP-L-Rha (M00793)
Spirilloxanthin biosynthesis, bacteria, lycopene => spirilloxanthin (M01039)
